Aminobenzoate degradation in Escherichia coli KTE145
Subsystem of AGORA2 Escherichia coli KTE145, a genome-scale metabolic model of Escherichia coli KTE145, version 2.01. It holds 4 reactions and 7 genes.

reaction | equation | compartment | EC | gene rule | PMID
4 hydroxybenzoate carboxy lyase phenol forming | 4-hydroxybenzoate + H+ <-> CO2 + Phenol | cytosol | - | WK5_RS01300 or WP_000934942.1 | -
4-Nitrophenyl phosphate phosphohydrolase | 4-nitrophenyl phosphate(2-) + H2O -> H+ + phosphate + 4-Hydroxynitrobenzene, p-Nitrophenol | cytosol | 3.1.3.1, 3.1.3.2, 3.1.3.41 | (WK5_RS20365 or WP_001295821.1) or WP_000114251.1 | -
ATP:anthranilate N-adenylyltransferase | anthranilate + ATP <-> N-Adenylylanthranilate + Diphosphate | cytosol | - | WK5_RS21410 | -
Acylamide aminohydrolase | Benzamide + H2O -> benzoate + Ammonium | cytosol | 3.5.1.4 | WK5_RS21050 | -